A KEGG organism pathway
Organism: Chlamydia psittaci 08DC60 (Prokaryotes > Bacteria > Chlamydiota > Chlamydia)
Genes are placed on KEGG's reference pathway by orthology. The organism may not use every step.

Reaction sequence 1
1. UMP <=> UDP. ATP + UMP <=> ADP + UDP (R00158, EC 2.7.4.22). Catalysed by uridylate kinase: pyrH (CPS0D_0053).
2. UDP <=> UTP. ATP + UDP <=> ADP + UTP (R00156, EC 2.7.4.6). Catalysed by nucleoside-diphosphate kinase: CPS0D_0135.
3. UTP => CTP. ATP + UTP + Ammonia <=> ADP + Orthophosphate + CTP (R00571, EC 6.3.4.2). Catalysed by CTP synthase: pyrG (CPS0D_0644). Alternatively: ATP + UTP + L-Glutamine + H2O <=> ADP + Orthophosphate + CTP + L-Glutamate (R00573, EC 6.3.4.2). Catalysed by CTP synthase: pyrG.
4. CTP <=> CDP. ATP + CDP <=> ADP + CTP (R00570, EC 2.7.4.6). Catalysed by nucleoside-diphosphate kinase: CPS0D_0135.

Reaction sequence 2
1. ADP => dADP. dADP + Thioredoxin disulfide + H2O <=> Thioredoxin + ADP (R02017, EC 1.17.4.1). Catalysed by ribonucleoside-diphosphate reductase alpha chain: CPS0D_0843; ribonucleoside-diphosphate reductase beta chain: CPS0D_0842.
2. dADP => dATP. ATP + dADP <=> ADP + dATP (R01137, EC 2.7.4.6). Catalysed by nucleoside-diphosphate kinase: CPS0D_0135.
3. New starting compound: GDP => dGDP. dGDP + Thioredoxin disulfide + H2O <=> GDP + Thioredoxin (R02019, EC 1.17.4.1). Catalysed by ribonucleoside-diphosphate reductase alpha chain: CPS0D_0843; ribonucleoside-diphosphate reductase beta chain: CPS0D_0842.
4. dGDP => dGTP. ATP + dGDP <=> ADP + dGTP (R01857, EC 2.7.4.6). Catalysed by nucleoside-diphosphate kinase: CPS0D_0135.
5. New starting compound: CDP => dCDP. dCDP + Thioredoxin disulfide + H2O <=> Thioredoxin + CDP (R02024, EC 1.17.4.1). Catalysed by ribonucleoside-diphosphate reductase alpha chain: CPS0D_0843; ribonucleoside-diphosphate reductase beta chain: CPS0D_0842.
6. dCDP <=> dCTP. ATP + dCDP <=> ADP + dCTP (R02326, EC 2.7.4.6). Catalysed by nucleoside-diphosphate kinase: CPS0D_0135.
7. New starting compound: UDP => dUDP. dUDP + Thioredoxin disulfide + H2O <=> Thioredoxin + UDP (R02018, EC 1.17.4.1). Catalysed by ribonucleoside-diphosphate reductase alpha chain: CPS0D_0843; ribonucleoside-diphosphate reductase beta chain: CPS0D_0842.
8. dUDP <=> dUTP. ATP + dUDP <=> ADP + dUTP (R02331, EC 2.7.4.6). Catalysed by nucleoside-diphosphate kinase: CPS0D_0135.

Reaction sequence 3 (genes listed for only part of it)
1. UDP => dUDP. Reaction R02018 (CPS0D_0843, CPS0D_0842), as in step 7 of reaction sequence 2.
2. dUDP <=> dUTP. Reaction R02331 (CPS0D_0135), as in step 8 of reaction sequence 2.
3. dUTP => dUMP. dUTP + H2O <=> dUMP + Diphosphate (R02100, EC 3.6.1.23). Catalysed by dUTP diphosphatase: dut (CPS0D_0383).
4. dUMP => dTMP. Reaction R02101 or R06613. No gene is listed for this step.
5. dTMP => dTDP. ATP + dTMP <=> ADP + dTDP (R02094, EC 2.7.4.9). Catalysed by dTMP kinase: tmk (CPS0D_0556).
6. dTDP <=> dTTP. ATP + dTDP <=> ADP + dTTP (R02093, EC 2.7.4.6). Catalysed by nucleoside-diphosphate kinase: CPS0D_0135.

Further reactions
Orotate + 5-Phospho-alpha-D-ribose 1-diphosphate <=> Orotidine 5'-phosphate. Orotidine 5'-phosphate + Diphosphate <=> Orotate + 5-Phospho-alpha-D-ribose 1-diphosphate (R01870, EC 2.4.2.10). Catalysed by orotate phosphoribosyltransferase: CPS0D_0149.
UMP => Uridine. UMP + H2O <=> Uridine + Orthophosphate (R00963, EC 3.1.3.5). Catalysed by 5'/3'-nucleotidase: surE (CPS0D_0570).
dUMP => dUDP. ATP + dUMP <=> ADP + dUDP (R02098, EC 2.7.4.9). Catalysed by dTMP kinase: tmk.
dUMP => Deoxyuridine. dUMP + H2O <=> Deoxyuridine + Orthophosphate (R02102, EC 3.1.3.5). Catalysed by 5'/3'-nucleotidase: surE.
dTMP => Thymidine. dTMP + H2O <=> Thymidine + Orthophosphate (R01569, EC 3.1.3.5). Catalysed by 5'/3'-nucleotidase: surE.
dTTP => dTMP. dTTP + H2O <=> dTMP + Diphosphate (R11323, EC 3.6.1.-). Catalysed by nucleoside triphosphate pyrophosphatase: maf (CPS0D_0355).
UTP => UMP. UTP + H2O <=> UMP + Diphosphate (R00662, EC 3.6.1.-). Catalysed by nucleoside triphosphate pyrophosphatase: maf.
CTP => CMP. CTP + H2O <=> CMP + Diphosphate (R00515, EC 3.6.1.-). Catalysed by nucleoside triphosphate pyrophosphatase: maf.
CMP => Cytidine. CMP + H2O <=> Cytidine + Orthophosphate (R00511, EC 3.1.3.5). Catalysed by 5'/3'-nucleotidase: surE.
CMP <=> CDP. ATP + CMP <=> ADP + CDP (R00512, EC 2.7.4.25). Catalysed by CMP/dCMP kinase: cmk (CPS0D_0197).
dCMP => Deoxycytidine. dCMP + H2O <=> Deoxycytidine + Orthophosphate (R01664, EC 3.1.3.5). Catalysed by 5'/3'-nucleotidase: surE.
dCMP <=> dCDP. ATP + dCMP <=> ADP + dCDP (R01665, EC 2.7.4.25). Catalysed by CMP/dCMP kinase: cmk.
2'-Deoxy-5-hydroxymethylcytidine-5'-diphosphate => 2'-Deoxy-5-hydroxymethylcytidine-5'-triphosphate. 2'-Deoxy-5-hydroxymethylcytidine-5'-diphosphate + ATP <=> 2'-Deoxy-5-hydroxymethylcytidine-5'-triphosphate + ADP (R00139, EC 2.7.4.6). Catalysed by nucleoside-diphosphate kinase: CPS0D_0135.
dCTP => dUTP. dCTP + H2O <=> dUTP + Ammonia (R02325, EC 3.5.4.13). Catalysed by dCTP deaminase: dcd (CPS0D_0444).
3'-UMP => Uridine. 3'-UMP + H2O <=> Uridine + Orthophosphate (R01877, EC 3.1.3.6). Catalysed by 5'/3'-nucleotidase: surE.
3'-CMP => Cytidine. 3'-CMP + H2O <=> Cytidine + Orthophosphate (R02370, EC 3.1.3.6). Catalysed by 5'/3'-nucleotidase: surE.

This pathway is Pyrimidine metabolism - Chlamydia psittaci 08DC60.
KEGG pathway cht00240
Class: Metabolism > Nucleotide metabolism

Modules complete in this genome
Pyrimidine ribonucleotide biosynthesis, UMP => UDP/UTP,CDP/CTP (M00052)
Deoxyribonucleotide biosynthesis, ADP/GDP/CDP/UDP => dATP/dGTP/dCTP/dUTP (M00053)
